Pyruvate metabolism in Lentilactobacillus rapi DSM 19907 = JCM 15042
Subsystem of Lactobacillus rapi DSM 19907 = JCM 15042 (Tjmoutinho/Lactobacillus), a genome-scale metabolic model of Lentilactobacillus rapi DSM 19907 = JCM 15042. It holds 11 reactions and 18 genes.
The model file names no subsystems; reactions are grouped by the subsystem or pathway that their identifiers have in BiGG, VMH, KEGG or MetaCyc, so a group may be only a fragment of its pathway.

- 2 Cytochrome c3+ + D-Lactate ⇌ Pyruvate + 2 H+ + 2 Cytochrome c2+ in the cytosol. (R)-Lactate:ferricytochrome-c 2-oxidoreductase (EC 1.1.2.4), encoded by 1423795_._4_._peg_._268 or 1423795_._4_._peg_._3460 or 1423795_._4_._peg_._886.
- O2 + Phosphate + Pyruvate + H+ → CO2 + H2O2 + Acetylphosphate in the cytosol. Pyruvate:oxygen 2-oxidoreductase (phosphorylating) (EC 1.2.3.3), encoded by 1423795_._4_._peg_._3030 or 1423795_._4_._peg_._3032.
- PPi + Acetate ⇌ Phosphate + Acetylphosphate in the cytosol. diphosphate:acetate phosphotransferase (EC 2.7.2.12), encoded by 1423795_._4_._peg_._2613 or 1423795_._4_._peg_._3521 or 1423795_._4_._peg_._3522.
- NAD + D-Lactate ⇌ NADH + Pyruvate + H+ in the cytosol. (R)-Lactate:NAD+ oxidoreductase (EC 1.1.1.28), encoded by (1423795_._4_._peg_._268 or 1423795_._4_._peg_._3460 or 1423795_._4_._peg_._886) or (1423795_._4_._peg_._268 or 1423795_._4_._peg_._3460 or 1423795_._4_._peg_._886).
- 2 Cytochrome c3+ + L-Lactate ⇌ Pyruvate + 2 H+ + 2 Cytochrome c2+ in the cytosol. (S)-Lactate:ferricytochrome-c 2-oxidoreductase (EC 1.1.2.3), encoded by 1423795_._4_._peg_._1016 or 1423795_._4_._peg_._1468 or 1423795_._4_._peg_._3451.
- Phosphate + Oxaloacetate + H+ ⇌ H2O + CO2 + Phosphoenolpyruvate in the cytosol. phosphate:oxaloacetate carboxy-lyase (adding phosphate;phosphoenolpyruvate-forming) (EC 4.1.1.31), encoded by 1423795_._4_._peg_._11.
- Oxaloacetate + H+ → CO2 + Pyruvate in the cytosol. oxaloacetate carboxy-lyase (pyruvate-forming) (EC 1.1.1.38, 1.1.1.40, 4.1.1.112), encoded by 1423795_._4_._peg_._432.
- H2O + NAD + L-Lactaldehyde ⇌ NADH + 2 H+ + L-Lactate in the cytosol. (S)-lactaldehyde:NAD+ oxidoreductase (EC 1.2.1.-, 1.2.1.21, 1.2.1.22), encoded by 1423795_._4_._peg_._2043.
- L-Lactate ⇌ Formate + Acetaldehyde in the cytosol. (S)-lactate acetaldehyde-lyase (formate-forming) (EC 4.1.2.36), encoded by 1423795_._4_._peg_._1365 or 1423795_._4_._peg_._1865.
- NAD + L-Malate → NADH + CO2 + Pyruvate in the cytosol. (S)-malate:NAD+ oxidoreductase (decarboxylating) (EC 1.1.1.38, 1.1.1.39), encoded by 1423795_._4_._peg_._2449.
- (R)-S-Lactoylglutathione ⇌ GSH + 2-Oxopropanal in the cytosol. (R)-S-Lactoylglutathione methylglyoxal-lyase (isomerizing) (EC 4.4.1.5), encoded by 1423795_._4_._peg_._1683.